One subsystem of AGORA 1.03 Acinetobacter pittii ANC 4052, a genome-scale metabolic model of Acinetobacter pittii ANC 4052: 10 reactions and 12 genes.

1. 3, 4-Dihydroxyphenylethyleneglycol:NAD+ Oxidoreductase, EC 1.1.1.1
   3,4-Dihydroxymandelaldehyde + H+ + NADH <=> 3,4-Dihydroxyphenylethyleneglycol + NAD+  (cytosol)
   Genes: g.31207.CDS.2074 or g.31207.CDS.3238 or g.31207.CDS.3439 or g.31207.CDS.692 or g.31207.CDS.32

2. 3-Hydroxy-L-Tyrosine Carboxy-Lyase, EC 4.1.1.28
   L-dopa + H+ => CO2 + dopaminium(1+)  (cytosol)
   Genes: g.31207.CDS.799

3. 5 carboxymethyl 2 hydroxymuconate delta isomerase
   5-Carboxymethyl-2-hydroxymuconate <=> 5-Carboxy-2-oxohept-3-enedioate  (cytosol)
   Genes: g.31207.CDS.2947

4. Arogenate dehydrogenase (NAD+)
   L-Arogenate + NAD+ <=> CO2 + NADH + L-tyrosine  (cytosol)
   Genes: 1217689.3.peg.3263

5. L-Tyrosine Carboxy-Lyase, EC 4.1.1.25, 4.1.1.28
   H+ + L-tyrosine => CO2 + tyraminium  (cytosol)
   Genes: g.31207.CDS.799

6. Tyramine:Oxygen Oxidoreductase (Deaminating) (Flavin-Containing) (Cytosol), EC 1.4.3.21, 1.4.3.22, 1.4.3.4
   H2O + O2 + tyraminium => (4-hydroxyphenyl)acetaldehyde + Hydrogen peroxide + Ammonium  (cytosol)
   Genes: g.31207.CDS.2286

7. Tyrosine Transaminase, EC 2.6.1.1, 2.6.1.5, 2.6.1.57
   2-Oxoglutarate + L-tyrosine <=> 3-(4-hydroxyphenyl)pyruvate + L-glutamate(1-)  (cytosol)
   Genes: 1217689.3.peg.1504

8. 4-Hydroxyphenylpyruvate:Oxygen Oxidoreductase, EC 1.13.11.27
   3-(4-hydroxyphenyl)pyruvate + O2 => CO2 + homogentisate  (cytosol)
   Genes: g.31207.CDS.854 or g.31207.CDS.854

9. prephenate dehydrogenase, EC 1.3.1.12
   NAD+ + Prephenate => 3-(4-hydroxyphenyl)pyruvate + CO2 + NADH  (cytosol)
   Genes: 1217689.3.peg.3263

10. PrephenateNADP+ oxidoreductase(decarboxylating), EC 1.3.1.13
   NADP+ + Prephenate => 3-(4-hydroxyphenyl)pyruvate + CO2 + NADPH  (cytosol)
   Genes: g.31207.CDS.3220

Subsystem: Tyrosine metabolism